Metabolic pathways - Klebsiella terrigena (part 5 of 10)
KEGG pathway rtg01100
Organism: Klebsiella terrigena (Prokaryotes > Bacteria > Enterobacteria > Klebsiella)
Genes are placed on KEGG's reference pathway by orthology. The organism may not use every step.

Reductive citrate cycle (Arnon-Buchanan cycle) (module M00173, partly present):
Step 13: (3S)-Citryl-CoA <=> Oxaloacetate + Acetyl-CoA. Reaction R00354. No gene is listed for this step.

KDO2-lipid A biosynthesis, Raetz pathway, LpxL-LpxM type (module M00060, partly present):
Step 1: UDP-N-acetyl-alpha-D-glucosamine <=> UDP-3-O-(3-hydroxytetradecanoyl)-N-acetylglucosamine. (3R)-3-Hydroxytetradecanoyl-[acyl-carrier protein] + UDP-N-acetyl-alpha-D-glucosamine <=> Acyl-carrier protein + UDP-3-O-(3-hydroxytetradecanoyl)-N-acetylglucosamine (R04567, EC 2.3.1.129). Catalysed by UDP-N-acetylglucosamine acyltransferase: lpxA (NCTC13098_06068).
Step 2: UDP-3-O-(3-hydroxytetradecanoyl)-N-acetylglucosamine <=> UDP-3-O-(3-hydroxytetradecanoyl)-D-glucosamine. UDP-3-O-(3-hydroxytetradecanoyl)-N-acetylglucosamine + H2O <=> UDP-3-O-(3-hydroxytetradecanoyl)-D-glucosamine + Acetate (R04587, EC 3.5.1.108). Catalysed by UDP-3-O-[3-hydroxymyristoyl] N-acetylglucosamine deacetylase: lpxC (NCTC13098_06196).
Step 3: UDP-3-O-(3-hydroxytetradecanoyl)-D-glucosamine <=> UDP-2,3-bis(3-hydroxytetradecanoyl)glucosamine. UDP-3-O-(3-hydroxytetradecanoyl)-D-glucosamine + (3R)-3-Hydroxytetradecanoyl-[acyl-carrier protein] <=> UDP-2,3-bis(3-hydroxytetradecanoyl)glucosamine + Acyl-carrier protein (R04550, EC 2.3.1.191). Catalysed by UDP-3-O-[3-hydroxymyristoyl] glucosamine N-acyltransferase: lpxD_2 (NCTC13098_06071).
Step 4: UDP-2,3-bis(3-hydroxytetradecanoyl)glucosamine <=> Lipid X. UDP-2,3-bis(3-hydroxytetradecanoyl)glucosamine + H2O <=> UMP + Lipid X (R04549, EC 3.6.1.54). Catalysed by UDP-2,3-diacylglucosamine hydrolase: lpxH (NCTC13098_05674).
Step 5: UDP-2,3-bis(3-hydroxytetradecanoyl)glucosamine + Lipid X <=> Lipid A disaccharide. UDP-2,3-bis(3-hydroxytetradecanoyl)glucosamine + Lipid X <=> UDP + Lipid A disaccharide (R04606, EC 2.4.1.182). Catalysed by lipid-A-disaccharide synthase: lpxB_1 (NCTC13098_06066).
Step 6: Lipid A disaccharide <=> 2,3,2'3'-Tetrakis(3-hydroxytetradecanoyl)-D-glucosaminyl-1,6-beta-D-glucosamine 1,4'-bisphosphate. ATP + Lipid A disaccharide <=> ADP + 2,3,2'3'-Tetrakis(3-hydroxytetradecanoyl)-D-glucosaminyl-1,6-beta-D-glucosamine 1,4'-bisphosphate (R04657, EC 2.7.1.130). Catalysed by tetraacyldisaccharide 4'-kinase: lpxK (NCTC13098_05034).
Step 7: 2,3,2'3'-Tetrakis(3-hydroxytetradecanoyl)-D-glucosaminyl-1,6-beta-D-glucosamine 1,4'-bisphosphate <=> 3-Deoxy-D-manno-octulosonyl-lipid IV(A). 2,3,2'3'-Tetrakis(3-hydroxytetradecanoyl)-D-glucosaminyl-1,6-beta-D-glucosamine 1,4'-bisphosphate + CMP-3-deoxy-D-manno-octulosonate <=> 3-Deoxy-D-manno-octulosonyl-lipid IV(A) + CMP (R04658, EC 2.4.99.12). Catalysed by 3-deoxy-D-manno-octulosonic-acid transferase: waaA (NCTC13098_00134).
Step 8: 3-Deoxy-D-manno-octulosonyl-lipid IV(A) <=> KDO2-lipid IVA. 3-Deoxy-D-manno-octulosonyl-lipid IV(A) + CMP-3-deoxy-D-manno-octulosonate <=> KDO2-lipid IVA + CMP (R05074, EC 2.4.99.13). Catalysed by 3-deoxy-D-manno-octulosonic-acid transferase: waaA.
Step 9: KDO2-lipid IVA <=> Lauroyl-KDO2-lipid IV(A). Dodecanoyl-[acyl-carrier protein] + KDO2-lipid IVA <=> Lauroyl-KDO2-lipid IV(A) + Acyl-carrier protein (R05146, EC 2.3.1.241). Catalysed by Kdo2-lipid IVA lauroyltransferase/acyltransferase: htrB_2 (NCTC13098_04482).
Step 10: Lauroyl-KDO2-lipid IV(A) <=> KDO2-lipid A. Reaction R05075. No gene is listed for this step.

Pimeloyl-ACP biosynthesis, BioC-BioH pathway, malonyl-ACP => pimeloyl-ACP (module M00572, partly present):
Step 1: Malonyl-[acyl-carrier protein] <=> Malonyl-[acp] methyl ester. S-Adenosyl-L-methionine + Malonyl-[acyl-carrier protein] <=> S-Adenosyl-L-homocysteine + Malonyl-[acp] methyl ester (R09543, EC 2.1.1.197). Catalysed by malonyl-CoA O-methyltransferase: bioC_2 (NCTC13098_05232).
Step 2: Malonyl-[acp] methyl ester <=> 3-Ketoglutaryl-[acp] methyl ester. Malonyl-[acp] methyl ester + Malonyl-[acyl-carrier protein] <=> 3-Ketoglutaryl-[acp] methyl ester + CO2 + Acyl-carrier protein (R10115, EC 2.3.1.179, 2.3.1.41). Catalysed by 3-oxoacyl-[acyl-carrier-protein] synthase I: fabF_2, fabB_1; 3-oxoacyl-[acyl-carrier-protein] synthase II: fabF_1, fabF_3.
Step 3: 3-Ketoglutaryl-[acp] methyl ester <=> 3-Hydroxyglutaryl-[acp] methyl ester. 3-Ketoglutaryl-[acp] methyl ester + NADPH + H+ <=> 3-Hydroxyglutaryl-[acp] methyl ester + NADP+ (R10116, EC 1.1.1.100). Catalysed by 3-oxoacyl-[acyl-carrier protein] reductase: fabG_2, fabG_7, fabG_11, fabG_14, fabG_16.
Step 4: 3-Hydroxyglutaryl-[acp] methyl ester <=> Enoylglutaryl-[acp] methyl ester. 3-Hydroxyglutaryl-[acp] methyl ester <=> Enoylglutaryl-[acp] methyl ester + H2O (R10117, EC 4.2.1.59). Catalysed by 3-hydroxyacyl-[acyl-carrier-protein] dehydratase: fabZ.
Step 5: Enoylglutaryl-[acp] methyl ester <=> Glutaryl-[acp] methyl ester. Enoylglutaryl-[acp] methyl ester + NADPH + H+ <=> Glutaryl-[acp] methyl ester + NADP+ (R10118, EC 1.3.1.10). Catalysed by enoyl-[acyl-carrier protein] reductase I: fabI.
Step 6: Glutaryl-[acp] methyl ester <=> 3-Ketopimeloyl-[acp] methyl ester. Glutaryl-[acp] methyl ester + Malonyl-[acyl-carrier protein] <=> 3-Ketopimeloyl-[acp] methyl ester + CO2 + Acyl-carrier protein (R10119, EC 2.3.1.179, 2.3.1.41). Catalysed by 3-oxoacyl-[acyl-carrier-protein] synthase I: fabF_2, fabB_1; 3-oxoacyl-[acyl-carrier-protein] synthase II: fabF_1, fabF_3.
Step 7: 3-Ketopimeloyl-[acp] methyl ester <=> 3-Hydroxypimeloyl-[acp] methyl ester. 3-Ketopimeloyl-[acp] methyl ester + NADPH + H+ <=> 3-Hydroxypimeloyl-[acp] methyl ester + NADP+ (R10120, EC 1.1.1.100). Catalysed by 3-oxoacyl-[acyl-carrier protein] reductase: fabG_2, fabG_7, fabG_11, fabG_14, fabG_16.
Step 8: 3-Hydroxypimeloyl-[acp] methyl ester <=> Enoylpimeloyl-[acp] methyl ester. 3-Hydroxypimeloyl-[acp] methyl ester <=> Enoylpimeloyl-[acp] methyl ester + H2O (R10121, EC 4.2.1.59). Catalysed by 3-hydroxyacyl-[acyl-carrier-protein] dehydratase: fabZ.
Step 9: Enoylpimeloyl-[acp] methyl ester <=> Pimeloyl-[acyl-carrier protein] methyl ester. Enoylpimeloyl-[acp] methyl ester + NADPH + H+ <=> Pimeloyl-[acyl-carrier protein] methyl ester + NADP+ (R10122, EC 1.3.1.10). Catalysed by enoyl-[acyl-carrier protein] reductase I: fabI.
Step 10: Pimeloyl-[acyl-carrier protein] methyl ester <=> Pimeloyl-[acyl-carrier protein]. Reaction R09725. No gene is listed for this step.

Phenylacetate degradation, phenylaxetate => acetyl-CoA/succinyl-CoA (module M00878, partly present):
Step 1: Phenylacetic acid <=> Phenylacetyl-CoA. ATP + Phenylacetic acid + CoA <=> AMP + Diphosphate + Phenylacetyl-CoA (R02539, EC 6.2.1.30). Catalysed by phenylacetate-CoA ligase: paaK (NCTC13098_04012).
Step 2: Phenylacetyl-CoA <=> 2-(1,2-Epoxy-1,2-dihydrophenyl)acetyl-CoA. Phenylacetyl-CoA + Oxygen + NADPH + H+ <=> 2-(1,2-Epoxy-1,2-dihydrophenyl)acetyl-CoA + H2O + NADP+ (R09838, EC 1.14.13.149). Catalysed by ring-1,2-phenylacetyl-CoA epoxidase subunit PaaA: paaA (NCTC13098_04027); ring-1,2-phenylacetyl-CoA epoxidase subunit PaaB: NCTC13098_04026; ring-1,2-phenylacetyl-CoA epoxidase subunit PaaD: NCTC13098_04023.
Step 3: 2-(1,2-Epoxy-1,2-dihydrophenyl)acetyl-CoA <=> 2-Oxepin-2(3H)-ylideneacetyl-CoA (R09837, EC 5.3.3.18). Catalysed by 2-(1,2-epoxy-1,2-dihydrophenyl)acetyl-CoA isomerase: NCTC13098_04018.
Step 4: 2-Oxepin-2(3H)-ylideneacetyl-CoA <=> 3-Oxo-5,6-dehydrosuberyl-CoA semialdehyde. 2-Oxepin-2(3H)-ylideneacetyl-CoA + H2O <=> 3-Oxo-5,6-dehydrosuberyl-CoA semialdehyde (R09836, EC 3.3.2.12). Catalysed by oxepin-CoA hydrolase / 3-oxo-5,6-dehydrosuberyl-CoA semialdehyde dehydrogenase: boxD (NCTC13098_04028).
Step 5: 3-Oxo-5,6-dehydrosuberyl-CoA semialdehyde <=> 3-Oxo-5,6-dehydrosuberyl-CoA. 3-Oxo-5,6-dehydrosuberyl-CoA semialdehyde + NADP+ + H2O <=> 3-Oxo-5,6-dehydrosuberyl-CoA + NADPH + H+ (R09820, EC 1.2.1.91). Catalysed by oxepin-CoA hydrolase / 3-oxo-5,6-dehydrosuberyl-CoA semialdehyde dehydrogenase: boxD.
Step 6: 3-Oxo-5,6-dehydrosuberyl-CoA <=> 5-Carboxy-2-pentenoyl-CoA. 3-Oxo-5,6-dehydrosuberyl-CoA + CoA <=> 5-Carboxy-2-pentenoyl-CoA + Acetyl-CoA (R09839, EC 2.3.1.223). Catalysed by 2-(1,2-epoxy-1,2-dihydrophenyl)acetyl-CoA isomerase: NCTC13098_04018.
Step 7: 5-Carboxy-2-pentenoyl-CoA <=> (3S)-3-Hydroxyadipyl-CoA. 5-Carboxy-2-pentenoyl-CoA + H2O <=> (3S)-3-Hydroxyadipyl-CoA (R06942, EC 4.2.1.17). Catalysed by enoyl-CoA hydratase: echA8; 3-hydroxyacyl-CoA dehydrogenase / enoyl-CoA hydratase / 3-hydroxybutyryl-CoA epimerase: fadJ; 3-hydroxyacyl-CoA dehydrogenase / enoyl-CoA hydratase / 3-hydroxybutyryl-CoA epimerase / enoyl-CoA isomerase: fadB.
Step 8: (3S)-3-Hydroxyadipyl-CoA <=> 3-Oxoadipyl-CoA. (3S)-3-Hydroxyadipyl-CoA + NAD+ <=> 3-Oxoadipyl-CoA + NADH + H+ (R06941, EC 1.1.1.157, 1.1.1.35). Catalysed by 3-hydroxybutyryl-CoA dehydrogenase: paaH (NCTC13098_04017); 3-hydroxyacyl-CoA dehydrogenase / enoyl-CoA hydratase / 3-hydroxybutyryl-CoA epimerase: fadJ; 3-hydroxyacyl-CoA dehydrogenase / enoyl-CoA hydratase / 3-hydroxybutyryl-CoA epimerase / enoyl-CoA isomerase: fadB.
Step 9: 3-Oxoadipyl-CoA <=> Succinyl-CoA. Succinyl-CoA + Acetyl-CoA <=> CoA + 3-Oxoadipyl-CoA (R00829, EC 2.3.1.16). Catalysed by acetyl-CoA acyltransferase: fadI_2, fadA.

C5 isoprenoid biosynthesis, non-mevalonate pathway (module M00096, partly present):
Step 1: D-Glyceraldehyde 3-phosphate + Pyruvate <=> 1-Deoxy-D-xylulose 5-phosphate. Pyruvate + D-Glyceraldehyde 3-phosphate <=> 1-Deoxy-D-xylulose 5-phosphate + CO2 (R05636, EC 2.2.1.7). Catalysed by 1-deoxy-D-xylulose-5-phosphate synthase: dxs_4 (NCTC13098_05817).
Step 2: 1-Deoxy-D-xylulose 5-phosphate <=> 2-C-Methyl-D-erythritol 4-phosphate. 2-C-Methyl-D-erythritol 4-phosphate + NADP+ <=> 1-Deoxy-D-xylulose 5-phosphate + NADPH + H+ (R05688, EC 1.1.1.267). Catalysed by 1-deoxy-D-xylulose-5-phosphate reductoisomerase: dxr (NCTC13098_06080).
Step 3: 2-C-Methyl-D-erythritol 4-phosphate <=> 4-(Cytidine 5'-diphospho)-2-C-methyl-D-erythritol. 2-C-Methyl-D-erythritol 4-phosphate + CTP <=> 4-(Cytidine 5'-diphospho)-2-C-methyl-D-erythritol + Diphosphate (R05633, EC 2.7.7.60). Catalysed by 2-C-methyl-D-erythritol 4-phosphate cytidylyltransferase: ispD_1 (NCTC13098_01436).
Step 4: 4-(Cytidine 5'-diphospho)-2-C-methyl-D-erythritol <=> 2-Phospho-4-(cytidine 5'-diphospho)-2-C-methyl-D-erythritol. 4-(Cytidine 5'-diphospho)-2-C-methyl-D-erythritol + ATP <=> 2-Phospho-4-(cytidine 5'-diphospho)-2-C-methyl-D-erythritol + ADP (R05634, EC 2.7.1.148). Catalysed by 4-diphosphocytidyl-2-C-methyl-D-erythritol kinase: ispE (NCTC13098_02982).
Step 5: 2-Phospho-4-(cytidine 5'-diphospho)-2-C-methyl-D-erythritol <=> 2-C-Methyl-D-erythritol 2,4-cyclodiphosphate. Reaction R05637. No gene is listed for this step.
Step 6: 2-C-Methyl-D-erythritol 2,4-cyclodiphosphate <=> 1-Hydroxy-2-methyl-2-butenyl 4-diphosphate. 2-C-Methyl-D-erythritol 2,4-cyclodiphosphate + 2 Reduced ferredoxin <=> 1-Hydroxy-2-methyl-2-butenyl 4-diphosphate + H2O + 2 Oxidized ferredoxin (R08689, EC 1.17.7.1). Catalysed by (E)-4-hydroxy-3-methylbut-2-enyl-diphosphate synthase: ispG (NCTC13098_01758). Alternatively: 1-Hydroxy-2-methyl-2-butenyl 4-diphosphate + H2O + Oxidized flavodoxin <=> 2-C-Methyl-D-erythritol 2,4-cyclodiphosphate + Reduced flavodoxin (R10859, EC 1.17.7.3). Catalysed by (E)-4-hydroxy-3-methylbut-2-enyl-diphosphate synthase: ispG.
Step 7: 1-Hydroxy-2-methyl-2-butenyl 4-diphosphate <=> Isopentenyl diphosphate. 1-Hydroxy-2-methyl-2-butenyl 4-diphosphate + 2 Reduced ferredoxin + 2 H+ <=> Isopentenyl diphosphate + 2 Oxidized ferredoxin + H2O (R05884, EC 1.17.7.4). Catalysed by 4-hydroxy-3-methylbut-2-en-1-yl diphosphate reductase: ispH (NCTC13098_06297).
Step 8: Isopentenyl diphosphate <=> Dimethylallyl diphosphate (R01123, EC 5.3.3.2). Catalysed by isopentenyl-diphosphate Delta-isomerase: idi (NCTC13098_01091).

Ubiquinone biosynthesis, prokaryotes, chorismate (+ polyprenyl-PP) => ubiquinol (module M00117, partly present):
Step 1: Chorismate <=> 4-Hydroxybenzoate. 4-Hydroxybenzoate + Pyruvate <=> Chorismate (R01302, EC 4.1.3.40). Catalysed by chorismate lyase: ubiC (NCTC13098_06864).
Step 2: 4-Hydroxybenzoate + all-trans-Polyprenyl diphosphate <=> 4-Hydroxy-3-polyprenylbenzoate. all-trans-Polyprenyl diphosphate + 4-Hydroxybenzoate <=> 4-Hydroxy-3-polyprenylbenzoate + Diphosphate (R05000, EC 2.5.1.39). Catalysed by 4-hydroxybenzoate polyprenyltransferase: ubiA_1 (NCTC13098_06862).
Step 3: 4-Hydroxy-3-polyprenylbenzoate <=> 2-Polyprenylphenol. 2-Polyprenylphenol + CO2 <=> 4-Hydroxy-3-polyprenylbenzoate (R04985, EC 4.1.1.98). Catalysed by 4-hydroxy-3-polyprenylbenzoate decarboxylase: ubiD_2 (NCTC13098_06977); flavin prenyltransferase: pad1 (NCTC13098_01944).
Step 4: 2-Polyprenylphenol <=> 2-Polyprenyl-6-hydroxyphenol. 2-Polyprenylphenol + NADPH + H+ + Oxygen <=> 2-Polyprenyl-6-hydroxyphenol + NADP+ + H2O (R08768, EC 1.14.13.240). Catalysed by 2-polyprenylphenol 6-hydroxylase: ubiF_1 (NCTC13098_01058).
Step 5: 2-Polyprenyl-6-hydroxyphenol <=> 2-Polyprenyl-6-methoxyphenol. Reaction R08769. No gene is listed for this step.
Step 6: 2-Polyprenyl-6-methoxyphenol <=> 2-Methoxy-6-all-trans-polyprenyl-1,4-benzoquinol. 2-Polyprenyl-6-methoxyphenol + Oxygen <=> 2-Methoxy-6-all-trans-polyprenyl-1,4-benzoquinol + H2O (R12658, EC 1.14.13.-). Catalysed by 2-octaprenyl-6-methoxyphenol hydroxylase: ubiH (NCTC13098_01057).
Step 7: 2-Methoxy-6-all-trans-polyprenyl-1,4-benzoquinol <=> 5-Methoxy-2-methyl-3-(all-trans-polyprenyl)benzene-1,4-diol. S-Adenosyl-L-methionine + 2-Methoxy-6-all-trans-polyprenyl-1,4-benzoquinol <=> S-Adenosyl-L-homocysteine + 5-Methoxy-2-methyl-3-(all-trans-polyprenyl)benzene-1,4-diol (R09737, EC 2.1.1.201). Catalysed by demethylmenaquinone methyltransferase / 2-methoxy-6-polyprenyl-1,4-benzoquinol methylase: ubiE.
Step 8: 5-Methoxy-2-methyl-3-(all-trans-polyprenyl)benzene-1,4-diol <=> 3-Demethylubiquinol. 5-Methoxy-2-methyl-3-(all-trans-polyprenyl)benzene-1,4-diol + Reduced acceptor + Oxygen <=> 3-Demethylubiquinol + Acceptor + H2O (R12067, EC 1.14.99.60). Catalysed by 3-demethoxyubiquinol 3-hydroxylase: ubiF_2 (NCTC13098_05341).
Step 9: 3-Demethylubiquinol <=> Ubiquinol. Reaction R12657. No gene is listed for this step.

PreQ1 biosynthesis, GTP => 7-Aminomethyl-7-deazaguanine (module M00988, partly present):
Step 1: GTP <=> Formamidopyrimidine nucleoside triphosphate. Reaction R00428 (folE, folE2), as in step 1 of module M00126.
Step 2: Formamidopyrimidine nucleoside triphosphate <=> 2,5-Diaminopyrimidine nucleoside triphosphate. Reaction R05046 (folE, folE2), as in step 2 of module M00126.
Step 3: 2,5-Diaminopyrimidine nucleoside triphosphate <=> 2,5-Diamino-6-(5'-triphosphoryl-3',4'-trihydroxy-2'-oxopentyl)-amino-4-oxopyrimidine. Reaction R05048 (folE, folE2), as in step 3 of module M00126.
Step 4: 2,5-Diamino-6-(5'-triphosphoryl-3',4'-trihydroxy-2'-oxopentyl)-amino-4-oxopyrimidine <=> 7,8-Dihydroneopterin 3'-triphosphate. Reaction R04639 (folE, folE2), as in step 4 of module M00126.
Step 5: 7,8-Dihydroneopterin 3'-triphosphate <=> 6-Carboxy-5,6,7,8-tetrahydropterin. 7,8-Dihydroneopterin 3'-triphosphate + H2O <=> 6-Carboxy-5,6,7,8-tetrahydropterin + Acetaldehyde + Triphosphate (R09959, EC 4.1.2.50). Catalysed by 6-pyruvoyltetrahydropterin/6-carboxytetrahydropterin synthase: queD (NCTC13098_01416).
Step 6: 6-Carboxy-5,6,7,8-tetrahydropterin <=> 7-Carboxy-7-carbaguanine. 6-Carboxy-5,6,7,8-tetrahydropterin <=> 7-Carboxy-7-carbaguanine + Ammonia (R10002, EC 4.3.99.3). Catalysed by 7-carboxy-7-deazaguanine synthase: queE_1 (NCTC13098_01397), queE_2 (NCTC13098_01398).
Step 7: 7-Carboxy-7-carbaguanine <=> 7-Cyano-7-carbaguanine. 2 ATP + Ammonia + 7-Carboxy-7-carbaguanine <=> 2 AMP + 2 Diphosphate + 7-Cyano-7-carbaguanine (R09978, EC 6.3.4.20). Catalysed by 7-cyano-7-deazaguanine synthase: queC_1 (NCTC13098_05776).
Step 8: 7-Cyano-7-carbaguanine <=> 7-Aminomethyl-7-carbaguanine. Reaction R07605. No gene is listed for this step.

Formaldehyde assimilation, serine pathway (module M00346, partly present):
Step 1: Glycine <=> L-Serine. 5,10-Methylenetetrahydrofolate + Glycine + H2O <=> Tetrahydrofolate + L-Serine (R00945, EC 2.1.2.1). Catalysed by glycine hydroxymethyltransferase: glyA (NCTC13098_01729).
Step 2: L-Serine <=> Hydroxypyruvate. Reaction R00588. No gene is listed for this step.
Step 3: Hydroxypyruvate <=> D-Glycerate. D-Glycerate + NAD+ <=> Hydroxypyruvate + NADH + H+ (R01388, EC 1.1.1.81). Catalysed by glyoxylate/hydroxypyruvate/2-ketogluconate reductase: ghrB_1 (NCTC13098_00226); glyoxylate/hydroxypyruvate reductase: ghrA_1 (NCTC13098_01617), ghrA_2 (NCTC13098_04495).
Step 4: D-Glycerate <=> 2-Phospho-D-glycerate. D-Glycerate + ATP <=> 2-Phospho-D-glycerate + ADP (R08572, EC 2.7.1.165). Catalysed by glycerate 2-kinase: glxK_1 (NCTC13098_00763); glycerate 2-kinase: NCTC13098_04561.
Step 5: 2-Phospho-D-glycerate <=> Phosphoenolpyruvate. Reaction R00658 (eno), as in step 9 of module M00001.
Step 6: Phosphoenolpyruvate <=> Oxaloacetate. Reaction R00345 (ppc), as in step 3 of module M00173.
Step 7: Oxaloacetate <=> (S)-Malate. Reaction R00342 (mdh), as in step 10 of module M00009.
Step 8: (S)-Malate <=> L-Malyl-CoA. Reaction R01256. No gene is listed for this step.
Step 9: L-Malyl-CoA <=> Glyoxylate. Reaction R00473. No gene is listed for this step.
Step 10: Glyoxylate <=> Glycine. Reaction R00588. No gene is listed for this step.

Ubiquinone biosynthesis, O2-independent, prokaryotes, chorismate (+ polyprenyl-PP) => ubiquinol (module M00989, partly present):
Step 1: Chorismate <=> 4-Hydroxybenzoate. Reaction R01302 (ubiC), as in step 1 of module M00117.
Step 2: 4-Hydroxybenzoate + all-trans-Polyprenyl diphosphate <=> 4-Hydroxy-3-polyprenylbenzoate. Reaction R05000 (ubiA_1), as in step 2 of module M00117.
Step 3: 4-Hydroxy-3-polyprenylbenzoate <=> 2-Polyprenylphenol. Reaction R04985 (ubiD_2, pad1), as in step 3 of module M00117.
Step 4: 2-Polyprenylphenol <=> 2-Polyprenyl-6-hydroxyphenol. 2-Polyprenylphenol + Prephenate + Acceptor <=> 2-Polyprenyl-6-hydroxyphenol + Phenylpyruvate + CO2 + Reduced acceptor (R13439, EC 1.97.1.15). Catalysed by 2-(all-trans-polyprenyl)phenol 6-hydroxylase (prephenate) UbiU: yhbU_1 (NCTC13098_00727); 2-(all-trans-polyprenyl)phenol 6-hydroxylase (prephenate) UbiV: NCTC13098_00726.
Step 5: 2-Polyprenyl-6-hydroxyphenol <=> 2-Polyprenyl-6-methoxyphenol. Reaction R08769. No gene is listed for this step.
Step 6: 2-Polyprenyl-6-methoxyphenol <=> 2-Methoxy-6-all-trans-polyprenyl-1,4-benzoquinol. 2-Polyprenyl-6-methoxyphenol + Prephenate + Acceptor <=> 2-Methoxy-6-all-trans-polyprenyl-1,4-benzoquinol + Phenylpyruvate + CO2 + Reduced acceptor (R13440, EC 1.97.1.15). Catalysed by 2-(all-trans-polyprenyl)phenol 6-hydroxylase (prephenate) UbiU: yhbU_1; 2-(all-trans-polyprenyl)phenol 6-hydroxylase (prephenate) UbiV: NCTC13098_00726.
Step 7: 2-Methoxy-6-all-trans-polyprenyl-1,4-benzoquinol <=> 5-Methoxy-2-methyl-3-(all-trans-polyprenyl)benzene-1,4-diol. Reaction R09737 (ubiE), as in step 7 of module M00117.
Step 8: 5-Methoxy-2-methyl-3-(all-trans-polyprenyl)benzene-1,4-diol <=> 3-Demethylubiquinol. 5-Methoxy-2-methyl-3-(all-trans-polyprenyl)benzene-1,4-diol + Prephenate + Acceptor <=> 3-Demethylubiquinol + Phenylpyruvate + CO2 + Reduced acceptor (R13441, EC 1.97.1.15). Catalysed by 2-(all-trans-polyprenyl)phenol 6-hydroxylase (prephenate) UbiU: yhbU_1; 2-(all-trans-polyprenyl)phenol 6-hydroxylase (prephenate) UbiV: NCTC13098_00726.
Step 9: 3-Demethylubiquinol <=> Ubiquinol. Reaction R12657. No gene is listed for this step.

Methylcitrate cycle (module M00982, partly present):
Step 1: Oxaloacetate + Propanoyl-CoA <=> 2-Methylcitrate. Reaction R00931. No gene is listed for this step.
Step 2: 2-Methylcitrate <=> 2-Methyl-trans-aconitate. Reaction R11263. No gene is listed for this step.
Step 3: 2-Methyl-trans-aconitate <=> (Z)-But-2-ene-1,2,3-tricarboxylate. Reaction R11264. No gene is listed for this step.
Step 4: (Z)-But-2-ene-1,2,3-tricarboxylate <=> (2S,3R)-3-Hydroxybutane-1,2,3-tricarboxylate. (2S,3R)-3-Hydroxybutane-1,2,3-tricarboxylate <=> (Z)-But-2-ene-1,2,3-tricarboxylate + H2O (R04425, EC 4.2.1.99). Catalysed by aconitate hydratase 2 / 2-methylisocitrate dehydratase: acnB; aconitate hydratase A / 2-methylisocitrate dehydratase: acnA.
Step 5: (2S,3R)-3-Hydroxybutane-1,2,3-tricarboxylate <=> Succinate. (2S,3R)-3-Hydroxybutane-1,2,3-tricarboxylate <=> Pyruvate + Succinate (R00409, EC 4.1.3.30). Catalysed by isocitrate/methylisocitrate lyase: aceA.
Step 6: Succinate <=> Fumarate. Reaction R02164 (sdhA, sdhC, sdhD, frdA, frdB, frdC, frdD), as in step 8 of module M00009.
Step 7: Fumarate <=> (S)-Malate. Reaction R01082 (NCTC13098_03099, fumA, fumB, fumC_1), as in step 9 of module M00009.
Step 8: (S)-Malate <=> Oxaloacetate. Reaction R00342 (mdh), as in step 10 of module M00009. Alternatively: Reaction R00361 (mqo_2, mqo_3), as in step 10 of module M00009.

Lysine degradation, bacteria, L-lysine => succinate (module M00956, partly present):
Step 1: L-Lysine <=> Cadaverine. L-Lysine <=> Cadaverine + CO2 (R00462, EC 4.1.1.18). Catalysed by lysine decarboxylase: ldcC (NCTC13098_06062).
Step 2: Cadaverine <=> 5-Aminopentanal. Cadaverine + 2-Oxoglutarate <=> 5-Aminopentanal + L-Glutamate (R12214, EC 2.6.1.82). Catalysed by putrescine aminotransferase: patA (NCTC13098_00818).
Step 3: 5-Aminopentanal <=> 5-Aminopentanoate. 5-Aminopentanal + NAD+ + H2O <=> 5-Aminopentanoate + NADH + H+ (R12215, EC 1.2.1.19). Catalysed by aminobutyraldehyde dehydrogenase: prr_1 (NCTC13098_03893).
Step 4: 5-Aminopentanoate <=> 5-Oxopentanoate. Reaction R02274. No gene is listed for this step.
Step 5: 5-Oxopentanoate <=> Glutarate. 5-Oxopentanoate + NAD+ + H2O <=> Glutarate + NADH + H+ (R02401, EC 1.2.1.20). Catalysed by succinate-semialdehyde dehydrogenase / glutarate-semialdehyde dehydrogenase: gabD (NCTC13098_05987), gabD1 (NCTC13098_06444).
Step 6: Glutarate + 2-Oxoglutarate <=> (S)-2-Hydroxyglutarate + Succinate. Glutarate + 2-Oxoglutarate + Oxygen <=> (S)-2-Hydroxyglutarate + Succinate + CO2 (R12216, EC 1.14.11.64). Catalysed by glutarate dioxygenase: csiD_1 (NCTC13098_05981).
Step 7: (S)-2-Hydroxyglutarate <=> 2-Oxoglutarate. Reaction R12217. No gene is listed for this step.

Pyrimidine degradation, uracil => beta-alanine, thymine => 3-aminoisobutanoate (module M00046, partly present):
Step 1: Uracil <=> 5,6-Dihydrouracil. Reaction R00978 or R00977. No gene is listed for this step.
Step 2: 5,6-Dihydrouracil <=> 3-Ureidopropionate. 5,6-Dihydrouracil + H2O <=> 3-Ureidopropionate (R02269, EC 3.5.2.2). Catalysed by dihydropyrimidinase: hyuA_2 (NCTC13098_03255).
Step 3: 3-Ureidopropionate <=> beta-Alanine. 3-Ureidopropionate + H2O <=> beta-Alanine + CO2 + Ammonia (R00905, EC 3.5.1.6). Catalysed by beta-ureidopropionase / N-carbamoyl-L-amino-acid hydrolase: NCTC13098_05555.
Step 4: New starting compound: Thymine <=> (R)-5,6-Dihydrothymine. Reaction R01415 or R11026. No gene is listed for this step.
Step 5: (R)-5,6-Dihydrothymine <=> (R)-3-Ureidoisobutyrate. (R)-5,6-Dihydrothymine + H2O <=> (R)-3-Ureidoisobutyrate (R03055, EC 3.5.2.2). Catalysed by dihydropyrimidinase: hyuA_2.
Step 6: (R)-3-Ureidoisobutyrate <=> (R)-3-Amino-2-methylpropanoate. (R)-3-Ureidoisobutyrate + H2O <=> (R)-3-Amino-2-methylpropanoate + CO2 + Ammonia (R04666, EC 3.5.1.6). Catalysed by beta-ureidopropionase / N-carbamoyl-L-amino-acid hydrolase: NCTC13098_05555.

Pantothenate biosynthesis, valine/L-aspartate => pantothenate (module M00119, partly present):
Step 1: L-Valine <=> 3-Methyl-2-oxobutanoic acid. Reaction R01214 (ilvE), as in step 5 of module M00019.
Step 2: 3-Methyl-2-oxobutanoic acid <=> 2-Dehydropantoate. 5,10-Methylenetetrahydrofolate + 3-Methyl-2-oxobutanoic acid + H2O <=> Tetrahydrofolate + 2-Dehydropantoate (R01226, EC 2.1.2.11). Catalysed by 3-methyl-2-oxobutanoate hydroxymethyltransferase: panB (NCTC13098_06134).
Step 3: 2-Dehydropantoate <=> (R)-Pantoate. (R)-Pantoate + NADP+ <=> 2-Dehydropantoate + NADPH + H+ (R02472, EC 1.1.1.169). Catalysed by 2-dehydropantoate 2-reductase: NCTC13098_04033, panE_1 (NCTC13098_05810).
Step 4: New starting compound: L-Aspartate <=> beta-Alanine. L-Aspartate <=> beta-Alanine + CO2 (R00489, EC 4.1.1.11). Catalysed by aspartate 1-decarboxylase: panD (NCTC13098_06137).
Step 5: (R)-Pantoate + beta-Alanine <=> Pantothenate. Reaction R02473. No gene is listed for this step.

Purine degradation, xanthine => urea (module M00546, partly present):
Step 1: Xanthine <=> Urate. Reaction R02103 or R02107. No gene is listed for this step.
Step 2: Urate <=> 5-Hydroxyisourate. Urate + NADH + H+ + Oxygen <=> 5-Hydroxyisourate + NAD+ + H2O (R09514, EC 1.14.13.113). Catalysed by FAD-dependent urate hydroxylase: nagX (NCTC13098_04816).
Step 3: 5-Hydroxyisourate <=> 5-Hydroxy-2-oxo-4-ureido-2,5-dihydro-1H-imidazole-5-carboxylate. 5-Hydroxyisourate + H2O <=> 5-Hydroxy-2-oxo-4-ureido-2,5-dihydro-1H-imidazole-5-carboxylate (R06601, EC 3.5.2.17). Catalysed by 5-hydroxyisourate hydrolase: hiuH (NCTC13098_04814).
Step 4: 5-Hydroxy-2-oxo-4-ureido-2,5-dihydro-1H-imidazole-5-carboxylate <=> (S)-Allantoin. 5-Hydroxy-2-oxo-4-ureido-2,5-dihydro-1H-imidazole-5-carboxylate <=> (S)-Allantoin + CO2 (R06604, EC 4.1.1.97). Catalysed by 2-oxo-4-hydroxy-4-carboxy-5-ureidoimidazoline decarboxylase: NCTC13098_04815.
Step 5: (S)-Allantoin <=> Allantoate. (S)-Allantoin + H2O <=> Allantoate (R02425, EC 3.5.2.5). Catalysed by allantoinase: NCTC13098_04808.
Step 6: Allantoate <=> Urea. Reaction R02422. No gene is listed for this step.

Ascorbate degradation, ascorbate => D-xylulose-5P (module M00550, partly present):
Step 1: Ascorbate <=> L-Ascorbate 6-phosphate. Protein N(pi)-phospho-L-histidine + Ascorbate <=> Protein histidine + L-Ascorbate 6-phosphate (R07671, EC 2.7.1.194). Catalysed by ascorbate PTS system EIIA or EIIAB component: ulaC_1 (NCTC13098_01965), ulaC_2 (NCTC13098_02409), ulaC_3 (NCTC13098_03645), ulaC_4 (NCTC13098_05839); ascorbate PTS system EIIB component: NCTC13098_01966, NCTC13098_02406, ulaB (NCTC13098_03646), NCTC13098_05049, NCTC13098_05840; ascorbate PTS system EIIC component: ulaA_2 (NCTC13098_02407), ulaA_3 (NCTC13098_03647), ulaA_4 (NCTC13098_05050), ulaA_6 (NCTC13098_05841).
Step 2: L-Ascorbate 6-phosphate <=> 3-Dehydro-L-gulonate 6-phosphate. Reaction R07677. No gene is listed for this step.
Step 3: 3-Dehydro-L-gulonate 6-phosphate <=> L-Xylulose 5-phosphate. 3-Dehydro-L-gulonate 6-phosphate + H+ <=> L-Xylulose 5-phosphate + CO2 (R07125, EC 4.1.1.85). Catalysed by 3-dehydro-L-gulonate-6-phosphate decarboxylase: sgbH (NCTC13098_00185).
Step 4: L-Xylulose 5-phosphate <=> L-Ribulose 5-phosphate. L-Ribulose 5-phosphate <=> L-Xylulose 5-phosphate (R03244, EC 5.1.3.22). Catalysed by L-ribulose-5-phosphate 3-epimerase: ulaE (NCTC13098_00184).
Step 5: L-Ribulose 5-phosphate <=> D-Xylulose 5-phosphate (R05850, EC 5.1.3.4). Catalysed by L-ribulose-5-phosphate 4-epimerase: sgbE (NCTC13098_00183), araD (NCTC13098_06240).

Cysteine biosynthesis, methionine => cysteine (module M00609, partly present):
Step 1: L-Methionine <=> S-Adenosyl-L-methionine. Reaction R00177 (metK_1, metK_2), as in step 1 of module M00034.
Step 2: S-Adenosyl-L-methionine <=> S-Adenosyl-L-homocysteine. Reaction R10404. No gene is listed for this step.
Step 3: S-Adenosyl-L-homocysteine <=> S-Ribosyl-L-homocysteine. S-Adenosyl-L-homocysteine + H2O <=> S-Ribosyl-L-homocysteine + Adenine (R00194, EC 3.2.2.9). Catalysed by adenosylhomocysteine nucleosidase: mtnN.
Step 4: S-Ribosyl-L-homocysteine <=> L-Homocysteine. S-Ribosyl-L-homocysteine <=> (S)-4,5-Dihydroxypentane-2,3-dione + L-Homocysteine (R01291, EC 4.4.1.21). Catalysed by S-ribosylhomocysteine lyase: luxS (NCTC13098_01553).
Step 5: L-Homocysteine <=> L-Cystathionine. Reaction R10305. No gene is listed for this step.
Step 6: L-Cystathionine <=> L-Cysteine. L-Cystathionine + H2O <=> L-Cysteine + Ammonia + 2-Oxobutanoate (R01001, EC 4.4.1.1). Catalysed by cystathionine gamma-lyase: metC_3 (NCTC13098_00955), metC_4 (NCTC13098_03206).

Molybdenum cofactor biosynthesis, GTP => molybdenum cofactor (module M00880, partly present):
Step 1: GTP <=> (8S)-3',8-Cyclo-7,8-dihydroguanosine 5'-triphosphate. Reaction R09394. No gene is listed for this step.
Step 2: (8S)-3',8-Cyclo-7,8-dihydroguanosine 5'-triphosphate <=> Precursor Z. (8S)-3',8-Cyclo-7,8-dihydroguanosine 5'-triphosphate + H2O <=> Precursor Z + Diphosphate (R11372, EC 4.6.1.17). Catalysed by cyclic pyranopterin monophosphate synthase: moaC (NCTC13098_05216).
Step 3: Precursor Z <=> Molybdopterin. Precursor Z + 2 Thiocarboxy-[sulfur-carrier protein] <=> Molybdopterin + 2 Sulfur-carrier protein (R09395, EC 2.8.1.12). Catalysed by molybdopterin synthase catalytic subunit: moaE (NCTC13098_05214).
Step 4: Molybdopterin <=> Adenylated molybdopterin. ATP + Molybdopterin <=> Diphosphate + Adenylated molybdopterin (R09726, EC 2.7.7.75). Catalysed by molybdopterin adenylyltransferase: moaB (NCTC13098_05217); molybdopterin adenylyltransferase: mog (NCTC13098_06314).
Step 5: Adenylated molybdopterin <=> Molybdoenzyme molybdenum cofactor. Adenylated molybdopterin + Molybdate <=> Molybdoenzyme molybdenum cofactor + AMP + H2O (R09735, EC 2.10.1.1). Catalysed by molybdopterin molybdotransferase: moeA (NCTC13098_05155).

Hydroxyproline degradation, trans-4-hydroxy-L-proline => 2-oxoglutarate (module M00948, partly present):
Step 1: Hydroxyproline <=> cis-4-Hydroxy-D-proline (R03296, EC 5.1.1.8). Catalysed by 4-hydroxyproline epimerase: NCTC13098_06406.
Step 2: cis-4-Hydroxy-D-proline <=> 1-Pyrroline-4-hydroxy-2-carboxylate. cis-4-Hydroxy-D-proline + Acceptor <=> 1-Pyrroline-4-hydroxy-2-carboxylate + Reduced acceptor (R11428, EC 1.5.99.-). Catalysed by D-hydroxyproline dehydrogenase subunit alpha: thcD (NCTC13098_06412); D-hydroxyproline dehydrogenase subunit gamma: NCTC13098_06411.
Step 3: 1-Pyrroline-4-hydroxy-2-carboxylate <=> 2,5-Dioxopentanoate. 1-Pyrroline-4-hydroxy-2-carboxylate + H2O <=> 2,5-Dioxopentanoate + Ammonia (R02280, EC 3.5.4.22). Catalysed by 1-pyrroline-4-hydroxy-2-carboxylate deaminase: dapA_7 (NCTC13098_06402).
Step 4: 2,5-Dioxopentanoate <=> 2-Oxoglutarate. 2,5-Dioxopentanoate + NADP+ + H2O <=> 2-Oxoglutarate + NADPH + H+ (R00264, EC 1.2.1.26, 1.2.1.3). Catalysed by aldehyde dehydrogenase (NAD+): NCTC13098_01960; 2,5-dioxopentanoate dehydrogenase: aldH (NCTC13098_06401).

Adenine ribonucleotide degradation, AMP => Urate (module M00958, partly present):
Step 1: AMP <=> IMP. Reaction R00181. No gene is listed for this step.
Step 2: IMP <=> Inosine. IMP + H2O <=> Inosine + Orthophosphate (R01126, EC 3.1.3.5, 3.1.3.-). Catalysed by 5'-nucleotidase: nagD (NCTC13098_05331); 5'/3'-nucleotidase: surE (NCTC13098_01440); 5'-nucleotidase / UDP-sugar diphosphatase: ushA_2 (NCTC13098_05706); GMP/IMP 5'-nucleotidase: NCTC13098_00441.
Step 3: From the substrate of step 1: AMP <=> Adenosine. AMP + H2O <=> Adenosine + Orthophosphate (R00183, EC 3.1.3.5). Catalysed by 5'-nucleotidase: nagD; 5'/3'-nucleotidase: surE; 5'-nucleotidase / UDP-sugar diphosphatase: ushA_2.
Step 4: Adenosine <=> Inosine. Adenosine + H2O <=> Inosine + Ammonia (R01560, EC 3.5.4.4). Catalysed by adenosine deaminase: NCTC13098_03341; purine-nucleoside/S-methyl-5'-thioadenosine phosphorylase / adenosine deaminase: yfiH_1, yfiH_2.
Step 5: Inosine <=> Hypoxanthine. Inosine + Orthophosphate <=> Hypoxanthine + alpha-D-Ribose 1-phosphate (R01863, EC 2.4.2.1). Catalysed by purine-nucleoside phosphorylase: deoD_2 (NCTC13098_06354); purine-nucleoside/S-methyl-5'-thioadenosine phosphorylase / adenosine deaminase: yfiH_1, yfiH_2; purine/pyrimidine-nucleoside phosphorylase: NCTC13098_05862.
Step 6: Hypoxanthine <=> Xanthine. Reaction R01768 or R01769. No gene is listed for this step.
Step 7: Xanthine <=> Urate. Reaction R02103 or R02107. No gene is listed for this step.

UDP-MurNAc biosynthesis, Fru-6P => UDP-MurNAc (module M00995, partly present):
Step 1: D-Fructose 6-phosphate <=> D-Glucosamine 6-phosphate. L-Glutamine + D-Fructose 6-phosphate <=> L-Glutamate + D-Glucosamine 6-phosphate (R00768, EC 2.6.1.16). Catalysed by glutamine---fructose-6-phosphate transaminase (isomerizing): glmS_1 (NCTC13098_07219), glmS_2 (NCTC13098_07220).
Step 2: D-Glucosamine 6-phosphate <=> alpha-D-Glucosamine 1-phosphate. Reaction R02060. No gene is listed for this step.
Step 3: alpha-D-Glucosamine 1-phosphate <=> N-Acetyl-alpha-D-glucosamine 1-phosphate. Reaction R05332. No gene is listed for this step.
